azospira_genomic (mishakula-group/community_sampling): CMP-8-amino-3,8-dideoxy-D-manno-octulosonate biosynthesis
Organism: an organism or community that the file does not name
3 reactions and 2 genes.
The model file names no subsystems; reactions are grouped by the subsystem or pathway that their identifiers have in BiGG, VMH, KEGG or MetaCyc, so a group may be only a fragment of its pathway.

reaction | equation | compartment | EC | gene rule | PMID
oryzae_A5PISO_oryzae_c: D-arabinose-5-phosphate aldose-ketose-isomerase | D-Arabinose5-phosphate0 [oryzae_c] + 0.01 oryzae_A5PISO_oryzae_c upper bound [fraction_reaction] ⇌ D-Ribulose5-phosphate0 [oryzae_c] + 0.01 oryzae_A5PISO_oryzae_c lower bound [fraction_reaction] | several | 5.3.1.13 | oryzae_NC_016616_1_1438015_1437059 | -
oryzae_rxn02331_oryzae_c0_oryzae_c: phosphoenolpyruvate:D-arabinose-5-phosphate C-(1-carboxyvinyl)transferase (phosphate-hydrolysing, 2-carboxy-2-oxoethyl-forming) | H2O0 [oryzae_c] + Phosphoenolpyruvate0 [oryzae_c] + D-Arabinose5-phosphate0 [oryzae_c] + 0.01 oryzae_rxn02331_oryzae_c0_oryzae_c lower bound [fraction_reaction] → Phosphate0 [oryzae_c] + 3-Deoxy-D-manno-octulosonate8-phosphate0 [oryzae_c] | several | 2.5.1.55, 4.1.2.16 | oryzae_NC_016616_1_2470368_2471195 | -
oryzae_rxn02404_oryzae_c0_oryzae_c: 3-Deoxy-D-manno-octulosonate-8-phosphate 8-phosphohydrolase | H2O0 [oryzae_c] + 3-Deoxy-D-manno-octulosonate8-phosphate0 [oryzae_c] + 0.01 oryzae_rxn02404_oryzae_c0_oryzae_c upper bound [fraction_reaction] → Phosphate0 [oryzae_c] + KDO0 [oryzae_c] | several | 3.1.3.45 | - | -